Pathway: Metabolic pathways - Aedes aegypti (yellow fever mosquito) (part 2 of 10)
KEGG pathway aag01100
Organism: Aedes aegypti (yellow fever mosquito) (Eukaryotes > Animals > Insects > Diptera)
The steps and any description are KEGG's general ones. This genome's genes are matched to them by orthology.

Citrate cycle (TCA cycle, Krebs cycle) (module M00009, complete in this genome)
Step 7: Succinyl-CoA <=> Succinate. GTP + Succinate + CoA <=> GDP + Orthophosphate + Succinyl-CoA (R00432, EC 6.2.1.4). Catalysed by succinyl-CoA synthetase alpha subunit: Scsalpha1 (5568430); succinyl-CoA synthetase beta subunit: ScsbetaG (5566668), ScsbetaA (5575274). Alternatively: ITP + Succinate + CoA <=> IDP + Orthophosphate + Succinyl-CoA (R00727, EC 6.2.1.4). Catalysed by succinyl-CoA synthetase alpha subunit: Scsalpha1; succinyl-CoA synthetase beta subunit: ScsbetaG, ScsbetaA.
Step 8: Succinate <=> Fumarate. Quinone + Succinate <=> Hydroquinone + Fumarate (R02164, EC 1.3.5.1). Catalysed by succinate dehydrogenase (ubiquinone) flavoprotein subunit: 5575223; succinate dehydrogenase (ubiquinone) iron-sulfur subunit: SdhB (5573238); succinate dehydrogenase (ubiquinone) cytochrome b560 subunit: SdhC (5571173); succinate dehydrogenase (ubiquinone) membrane anchor subunit: SdhD (5573489), 5574503.
Step 9: Fumarate <=> (S)-Malate. (S)-Malate <=> Fumarate + H2O (R01082, EC 4.2.1.2). Catalysed by fumarate hydratase, class II: 5570205.
Step 10: (S)-Malate <=> Oxaloacetate. (S)-Malate + NAD+ <=> Oxaloacetate + NADH + H+ (R00342, EC 1.1.1.37). Catalysed by malate dehydrogenase: Mdh1 (5569520); malate dehydrogenase: 5570233.

Pentose phosphate pathway (Pentose phosphate cycle) (module M00004, complete in this genome)
Step 1: beta-D-Glucose 6-phosphate <=> D-Glucono-1,5-lactone 6-phosphate. beta-D-Glucose 6-phosphate + NADP+ <=> D-Glucono-1,5-lactone 6-phosphate + NADPH + H+ (R02736, EC 1.1.1.363, 1.1.1.49). Catalysed by glucose-6-phosphate 1-dehydrogenase: Zw (5572093). Alternatively: beta-D-Glucose 6-phosphate + NAD+ <=> D-Glucono-1,5-lactone 6-phosphate + NADH + H+ (R10907, EC 1.1.1.363). Catalysed by glucose-6-phosphate 1-dehydrogenase: Zw.
Step 2: D-Glucono-1,5-lactone 6-phosphate <=> 6-Phospho-D-gluconate. D-Glucono-1,5-lactone 6-phosphate + H2O <=> 6-Phospho-D-gluconate (R02035, EC 3.1.1.31). Catalysed by 6-phosphogluconolactonase: 5563882.
Step 3: 6-Phospho-D-gluconate <=> D-Ribulose 5-phosphate. 6-Phospho-D-gluconate + NADP+ <=> D-Ribulose 5-phosphate + CO2 + NADPH + H+ (R01528, EC 1.1.1.44). Catalysed by 6-phosphogluconate dehydrogenase: Pgd (5567259). Alternatively: 6-Phospho-D-gluconate + NAD+ <=> D-Ribulose 5-phosphate + CO2 + NADH + H+ (R10221, EC 1.1.1.343). Catalysed by 6-phosphogluconate dehydrogenase: Pgd.
Step 4: D-Ribulose 5-phosphate <=> D-Xylulose 5-phosphate (R01529, EC 5.1.3.1). Catalysed by ribulose-phosphate 3-epimerase: Rpe (5573466).
Step 5: From the product of step 3: D-Ribulose 5-phosphate <=> D-Ribose 5-phosphate. D-Ribose 5-phosphate <=> D-Ribulose 5-phosphate (R01056, EC 5.3.1.6). Catalysed by ribose 5-phosphate isomerase A: Rpi (5575082).
Step 6: D-Ribose 5-phosphate + D-Xylulose 5-phosphate <=> Sedoheptulose 7-phosphate + D-Glyceraldehyde 3-phosphate. Sedoheptulose 7-phosphate + D-Glyceraldehyde 3-phosphate <=> D-Ribose 5-phosphate + D-Xylulose 5-phosphate (R01641, EC 2.2.1.1). Catalysed by transketolase: 5564768.
Step 7: Sedoheptulose 7-phosphate + D-Glyceraldehyde 3-phosphate <=> D-Erythrose 4-phosphate + D-Fructose 6-phosphate (R08575, EC 2.2.1.2). Catalysed by transaldolase: Taldo (5571930).
Step 8: D-Erythrose 4-phosphate + D-Xylulose 5-phosphate <=> D-Fructose 6-phosphate + D-Glyceraldehyde 3-phosphate. D-Fructose 6-phosphate + D-Glyceraldehyde 3-phosphate <=> D-Erythrose 4-phosphate + D-Xylulose 5-phosphate (R01067, EC 2.2.1.1). Catalysed by transketolase: 5564768.
Step 9: D-Fructose 6-phosphate <=> alpha-D-Glucose 6-phosphate. alpha-D-Glucose 6-phosphate <=> D-Fructose 6-phosphate (R13199, EC 5.3.1.9). Catalysed by glucose-6-phosphate isomerase: Pgi (5577095).
Step 10: alpha-D-Glucose 6-phosphate <=> beta-D-Glucose 6-phosphate (R02739, EC 5.1.3.15, 5.3.1.9). Catalysed by glucose-6-phosphate 1-epimerase: 5579488; glucose-6-phosphate isomerase: Pgi.

Glycolysis (Embden-Meyerhof pathway), glucose => pyruvate (module M00001, complete in this genome)
Step 1: alpha-D-Glucose <=> alpha-D-Glucose 6-phosphate. ATP + alpha-D-Glucose <=> ADP + alpha-D-Glucose 6-phosphate (R01786, EC 2.7.1.1). Catalysed by hexokinase: Hex-A (5571932). Alternatively: alpha-D-Glucose + ADP <=> alpha-D-Glucose 6-phosphate + AMP (R09085, EC 2.7.1.147). Catalysed by ADP-dependent glucokinase: 110676244.
Step 2: alpha-D-Glucose 6-phosphate <=> D-Fructose 6-phosphate. Reaction R13199 (Pgi), as in step 9 of module M00004.
Step 3: D-Fructose 6-phosphate <=> D-Fructose 1,6-bisphosphate. ATP + D-Fructose 6-phosphate <=> ADP + D-Fructose 1,6-bisphosphate (R00756, EC 2.7.1.11). Catalysed by 6-phosphofructokinase 1: Pfk (5568472).
Step 4: D-Fructose 1,6-bisphosphate <=> Glycerone phosphate + D-Glyceraldehyde 3-phosphate (R01068, EC 4.1.2.13). Catalysed by fructose-bisphosphate aldolase, class I: Ald1 (5567031).
Step 5: Glycerone phosphate <=> D-Glyceraldehyde 3-phosphate. D-Glyceraldehyde 3-phosphate <=> Glycerone phosphate (R01015, EC 5.3.1.1). Catalysed by triosephosphate isomerase (TIM): Tpi (5580166).
Step 6: D-Glyceraldehyde 3-phosphate <=> 3-Phospho-D-glyceroyl phosphate. D-Glyceraldehyde 3-phosphate + Orthophosphate + NAD+ <=> 3-Phospho-D-glyceroyl phosphate + NADH + H+ (R01061, EC 1.2.1.12). Catalysed by glyceraldehyde 3-phosphate dehydrogenase (phosphorylating): 23687404.
Step 7: 3-Phospho-D-glyceroyl phosphate <=> 3-Phospho-D-glycerate. ATP + 3-Phospho-D-glycerate <=> ADP + 3-Phospho-D-glyceroyl phosphate (R01512, EC 2.7.2.3). Catalysed by phosphoglycerate kinase: Pgk (5565774).
Step 8: 3-Phospho-D-glycerate <=> 2-Phospho-D-glycerate. 2-Phospho-D-glycerate <=> 3-Phospho-D-glycerate (R01518, EC 5.4.2.11). Catalysed by 2,3-bisphosphoglycerate-dependent phosphoglycerate mutase: 5567423, 5569239.
Step 9: 2-Phospho-D-glycerate <=> Phosphoenolpyruvate. 2-Phospho-D-glycerate <=> Phosphoenolpyruvate + H2O (R00658, EC 4.2.1.11). Catalysed by enolase 1/2/3: Eno (5571664).
Step 10: Phosphoenolpyruvate <=> Pyruvate. ATP + Pyruvate <=> ADP + Phosphoenolpyruvate (R00200, EC 2.7.1.40). Catalysed by pyruvate kinase: 110677892, 5565629.

De novo purine biosynthesis, PRPP + glutamine => IMP (module M00048, complete in this genome)
Step 1: 5-Phospho-alpha-D-ribose 1-diphosphate + L-Glutamine <=> 5-Phosphoribosylamine. 5-Phosphoribosylamine + Diphosphate + L-Glutamate <=> L-Glutamine + 5-Phospho-alpha-D-ribose 1-diphosphate + H2O (R01072, EC 2.4.2.14). Catalysed by amidophosphoribosyltransferase: 5578623.
Step 2: 5-Phosphoribosylamine <=> 5'-Phosphoribosylglycinamide. ATP + 5-Phosphoribosylamine + Glycine <=> ADP + Orthophosphate + 5'-Phosphoribosylglycinamide (R04144, EC 6.3.4.13). Catalysed by phosphoribosylamine--glycine ligase / phosphoribosylglycinamide formyltransferase / phosphoribosylformylglycinamidine cyclo-ligase: Gart (5573654).
Step 3: 5'-Phosphoribosylglycinamide <=> 5'-Phosphoribosyl-N-formylglycinamide. 10-Formyltetrahydrofolate + 5'-Phosphoribosylglycinamide <=> Tetrahydrofolate + 5'-Phosphoribosyl-N-formylglycinamide (R04325, EC 2.1.2.2). Catalysed by phosphoribosylamine--glycine ligase / phosphoribosylglycinamide formyltransferase / phosphoribosylformylglycinamidine cyclo-ligase: Gart.
Step 4: 5'-Phosphoribosyl-N-formylglycinamide <=> 2-(Formamido)-N1-(5'-phosphoribosyl)acetamidine. ATP + 5'-Phosphoribosyl-N-formylglycinamide + L-Glutamine + H2O <=> ADP + Orthophosphate + 2-(Formamido)-N1-(5'-phosphoribosyl)acetamidine + L-Glutamate (R04463, EC 6.3.5.3). Catalysed by phosphoribosylformylglycinamidine synthase: Pfas (5566442).
Step 5: 2-(Formamido)-N1-(5'-phosphoribosyl)acetamidine <=> Aminoimidazole ribotide. ATP + 2-(Formamido)-N1-(5'-phosphoribosyl)acetamidine <=> ADP + Orthophosphate + Aminoimidazole ribotide (R04208, EC 6.3.3.1). Catalysed by phosphoribosylamine--glycine ligase / phosphoribosylglycinamide formyltransferase / phosphoribosylformylglycinamidine cyclo-ligase: Gart.
Step 6: Aminoimidazole ribotide <=> 5-Carboxyamino-1-(5-phospho-D-ribosyl)imidazole. Reaction R07404. No gene is listed for this step.
Step 7: 5-Carboxyamino-1-(5-phospho-D-ribosyl)imidazole <=> 1-(5-Phospho-D-ribosyl)-5-amino-4-imidazolecarboxylate. Reaction R07405. No gene is listed for this step.
  Alternative to steps 6-7: Aminoimidazole ribotide <=> 1-(5-Phospho-D-ribosyl)-5-amino-4-imidazolecarboxylate. 1-(5-Phospho-D-ribosyl)-5-amino-4-imidazolecarboxylate <=> Aminoimidazole ribotide + CO2 (R04209, EC 4.1.1.21). Catalysed by phosphoribosylaminoimidazole carboxylase / phosphoribosylaminoimidazole-succinocarboxamide synthase: Paics (5578622).
Step 8: 1-(5-Phospho-D-ribosyl)-5-amino-4-imidazolecarboxylate <=> 1-(5'-Phosphoribosyl)-5-amino-4-(N-succinocarboxamide)-imidazole. ATP + 1-(5-Phospho-D-ribosyl)-5-amino-4-imidazolecarboxylate + L-Aspartate <=> ADP + Orthophosphate + 1-(5'-Phosphoribosyl)-5-amino-4-(N-succinocarboxamide)-imidazole (R04591, EC 6.3.2.6). Catalysed by phosphoribosylaminoimidazole carboxylase / phosphoribosylaminoimidazole-succinocarboxamide synthase: Paics.
Step 9: 1-(5'-Phosphoribosyl)-5-amino-4-(N-succinocarboxamide)-imidazole <=> 1-(5'-Phosphoribosyl)-5-amino-4-imidazolecarboxamide. 1-(5'-Phosphoribosyl)-5-amino-4-(N-succinocarboxamide)-imidazole <=> Fumarate + 1-(5'-Phosphoribosyl)-5-amino-4-imidazolecarboxamide (R04559, EC 4.3.2.2). Catalysed by adenylosuccinate lyase: Adsl (23687388).
Step 10: 1-(5'-Phosphoribosyl)-5-amino-4-imidazolecarboxamide <=> 1-(5'-Phosphoribosyl)-5-formamido-4-imidazolecarboxamide. 10-Formyltetrahydrofolate + 1-(5'-Phosphoribosyl)-5-amino-4-imidazolecarboxamide <=> Tetrahydrofolate + 1-(5'-Phosphoribosyl)-5-formamido-4-imidazolecarboxamide (R04560, EC 2.1.2.3). Catalysed by phosphoribosylaminoimidazolecarboxamide formyltransferase / IMP cyclohydrolase: 5576840.
Step 11: 1-(5'-Phosphoribosyl)-5-formamido-4-imidazolecarboxamide <=> IMP. IMP + H2O <=> 1-(5'-Phosphoribosyl)-5-formamido-4-imidazolecarboxamide (R01127, EC 3.5.4.10). Catalysed by phosphoribosylaminoimidazolecarboxamide formyltransferase / IMP cyclohydrolase: 5576840.

Leucine degradation, leucine => acetoacetate + acetyl-CoA (module M00036, complete in this genome)
Step 1: L-Leucine <=> 4-Methyl-2-oxopentanoate. L-Leucine + 2-Oxoglutarate <=> 4-Methyl-2-oxopentanoate + L-Glutamate (R01090, EC 2.6.1.42). Catalysed by branched-chain amino acid aminotransferase: Bcat (5569753).
Step 2: 4-Methyl-2-oxopentanoate + Enzyme N6-(lipoyl)lysine => [Dihydrolipoyllysine-residue (2-methylpropanoyl)transferase] S-(3-methylbutanoyl)dihydrolipoyllysine. 4-Methyl-2-oxopentanoate + Thiamin diphosphate <=> 3-Methyl-1-hydroxybutyl-ThPP + CO2 (R07601, EC 1.2.4.4). Catalysed by 2-oxoisovalerate dehydrogenase E1 component subunit alpha: BckdhA (5570559); 2-oxoisovalerate dehydrogenase E1 component subunit beta: BckdhB (23687479). Then: 3-Methyl-1-hydroxybutyl-ThPP + Enzyme N6-(lipoyl)lysine <=> [Dihydrolipoyllysine-residue (2-methylpropanoyl)transferase] S-(3-methylbutanoyl)dihydrolipoyllysine + Thiamin diphosphate (R07602, EC 1.2.4.4). Catalysed by 2-oxoisovalerate dehydrogenase E1 component subunit alpha: BckdhA; 2-oxoisovalerate dehydrogenase E1 component subunit beta: BckdhB.
Step 3: [Dihydrolipoyllysine-residue (2-methylpropanoyl)transferase] S-(3-methylbutanoyl)dihydrolipoyllysine <=> 3-Methylbutanoyl-CoA + Enzyme N6-(dihydrolipoyl)lysine. 3-Methylbutanoyl-CoA + Enzyme N6-(dihydrolipoyl)lysine <=> CoA + [Dihydrolipoyllysine-residue (2-methylpropanoyl)transferase] S-(3-methylbutanoyl)dihydrolipoyllysine (R04097, EC 2.3.1.168). Catalysed by 2-oxoisovalerate dehydrogenase E2 component (dihydrolipoyl transacylase): Dbct (5572378).
Step 4: Enzyme N6-(dihydrolipoyl)lysine <=> Enzyme N6-(lipoyl)lysine. Reaction R07618 (5568521), as in step 6 of module M00009.
Step 5: From the product of step 3: 3-Methylbutanoyl-CoA <=> 3-Methylcrotonyl-CoA. 3-Methylbutanoyl-CoA + FAD <=> 3-Methylcrotonyl-CoA + FADH2 (R04095, EC 1.3.8.4, 1.3.8.7). Catalysed by acyl-CoA dehydrogenase: Mcad; isovaleryl-CoA dehydrogenase: 5577139.
Step 6: 3-Methylcrotonyl-CoA <=> 3-Methylglutaconyl-CoA. ATP + 3-Methylcrotonyl-CoA + HCO3- <=> ADP + Orthophosphate + 3-Methylglutaconyl-CoA (R04138, EC 6.4.1.4). Catalysed by 3-methylcrotonyl-CoA carboxylase alpha subunit: Mccc1 (5573091); 3-methylcrotonyl-CoA carboxylase beta subunit: Mccc2 (5579025).
Step 7: 3-Methylglutaconyl-CoA <=> (S)-3-Hydroxy-3-methylglutaryl-CoA. (S)-3-Hydroxy-3-methylglutaryl-CoA <=> 3-Methylglutaconyl-CoA + H2O (R02085, EC 4.2.1.18). Catalysed by methylglutaconyl-CoA hydratase: 5572081.
Step 8: (S)-3-Hydroxy-3-methylglutaryl-CoA <=> Acetoacetate. (S)-3-Hydroxy-3-methylglutaryl-CoA <=> Acetyl-CoA + Acetoacetate (R01360, EC 4.1.3.4). Catalysed by hydroxymethylglutaryl-CoA lyase: 5573392.

Glucuronate pathway (uronate pathway) (module M00014, complete in this genome)
Step 1: UDP-glucose <=> UDP-glucuronate. UDP-glucose + H2O + 2 NAD+ <=> UDP-glucuronate + 2 NADH + 2 H+ (R00286, EC 1.1.1.22). Catalysed by UDPglucose 6-dehydrogenase: sgl (5574566).
Step 2: UDP-glucuronate <=> beta-D-Glucuronoside. UDP-glucuronate + ROH <=> UDP + beta-D-Glucuronoside (R01383, EC 2.4.1.17). Catalysed by glucuronosyltransferase: 110676362, 110676363, 110676364, 110676920, 5563935, 5563937, 5564273, 5565896, 5566062, 5567152, 5570357, 5570789, 5571019, 5571022, 5571109, 5571298, 5572427, 5572436, 5572439, 5575606, 5575669, 5576969, 5576970, 5576971, 5576972, 5576973.
Step 3: beta-D-Glucuronoside <=> D-Glucuronate. H2O + beta-D-Glucuronoside <=> D-Glucuronate + Alcohol (R01478, EC 3.2.1.31). Catalysed by beta-glucuronidase: 23687932.
Step 4: D-Glucuronate <=> L-Gulonate. L-Gulonate + NADP+ <=> D-Glucuronate + NADPH + H+ (R01481, EC 1.1.1.2). Catalysed by alcohol dehydrogenase (NADP+): 5577411.
Step 5: L-Gulonate <=> 3-Dehydro-L-gulonate. L-Gulonate + NAD+ <=> 3-Dehydro-L-gulonate + NADH + H+ (R02640, EC 1.1.1.45). Catalysed by L-gulonate 3-dehydrogenase: 5569895.
Step 6: 3-Dehydro-L-gulonate <=> L-Xylulose. 3-Dehydro-L-gulonate <=> L-Xylulose + CO2 (R01905, EC 4.1.1.34). Catalysed by dehydro-L-gulonate decarboxylase: 5567118.
Step 7: L-Xylulose <=> Xylitol. Xylitol + NADP+ <=> L-Xylulose + NADPH + H+ (R01904, EC 1.1.1.10). Catalysed by L-xylulose reductase: 5565281.
Step 8: Xylitol <=> D-Xylulose. Xylitol + NAD+ <=> D-Xylulose + NADH + H+ (R01896, EC 1.1.1.14). Catalysed by L-iditol 2-dehydrogenase: 110673997, 5574396, 5574398, 5574400, 5574403.
Step 9: D-Xylulose <=> D-Xylulose 5-phosphate. ATP + D-Xylulose <=> ADP + D-Xylulose 5-phosphate (R01639, EC 2.7.1.17). Catalysed by xylulokinase: 5573033.

Adenine ribonucleotide degradation, AMP => Urate (module M00958, complete in this genome)
Step 1: AMP <=> IMP. AMP + H2O <=> IMP + Ammonia (R00181, EC 3.5.4.6). Catalysed by AMP deaminase: 5579456.
Step 2: IMP <=> Inosine. IMP + H2O <=> Inosine + Orthophosphate (R01126, EC 3.1.3.5). Catalysed by 5'-nucleotidase: Nt5b (5567111), 5575910; 5'-nucleotidase: 5574223.
Step 3: From the substrate of step 1: AMP <=> Adenosine. AMP + H2O <=> Adenosine + Orthophosphate (R00183, EC 3.1.3.5). Catalysed by 5'-nucleotidase: Nt5b, 5575910; 5'-nucleotidase: 5574223.
Step 4: Adenosine <=> Inosine. Adenosine + H2O <=> Inosine + Ammonia (R01560, EC 3.5.4.4). Catalysed by adenosine deaminase CECR1: 5566826, 5566827, 5577638.
Step 5: Inosine <=> Hypoxanthine. Inosine + Orthophosphate <=> Hypoxanthine + alpha-D-Ribose 1-phosphate (R01863, EC 2.4.2.1). Catalysed by purine-nucleoside phosphorylase: 5574096.
Step 6: Hypoxanthine <=> Xanthine. Hypoxanthine + NAD+ + H2O <=> Xanthine + NADH + H+ (R01768, EC 1.17.1.4). Catalysed by xanthine dehydrogenase/oxidase: 23687731, 5564528, 5567568, 5573274, 5573280, 5573282, 5573294, 5573295, 5573296, 5573297, ry (5575671). Alternatively: Hypoxanthine + Oxygen + H2O <=> Xanthine + Hydrogen peroxide (R01769, EC 1.17.3.2). Catalysed by xanthine dehydrogenase/oxidase: 23687731, 5564528, 5567568, 5573274, 5573280, 5573282, 5573294, 5573295, 5573296, 5573297, ry.
Step 7: Xanthine <=> Urate. Xanthine + NAD+ + H2O <=> Urate + NADH + H+ (R02103, EC 1.17.1.4). Catalysed by xanthine dehydrogenase/oxidase: 23687731, 5564528, 5567568, 5573274, 5573280, 5573282, 5573294, 5573295, 5573296, 5573297, ry. Alternatively: Xanthine + H2O + Oxygen <=> Urate + Hydrogen peroxide (R02107, EC 1.17.3.2). Catalysed by xanthine dehydrogenase/oxidase: 23687731, 5564528, 5567568, 5573274, 5573280, 5573282, 5573294, 5573295, 5573296, 5573297, ry.

Deoxyribonucleotide biosynthesis, ADP/GDP/CDP/UDP => dATP/dGTP/dCTP/dUTP (module M00053, complete in this genome)
Step 1: ADP <=> dADP. dADP + Thioredoxin disulfide + H2O <=> Thioredoxin + ADP (R02017, EC 1.17.4.1). Catalysed by ribonucleoside-diphosphate reductase subunit M1: 110680439, 5573651; ribonucleoside-diphosphate reductase subunit M2: 23687795, 5573705.
Step 2: dADP <=> dATP. ATP + dADP <=> ADP + dATP (R01137, EC 2.7.4.6). Catalysed by nucleoside-diphosphate kinase: 110676297, nmdyn-D6 (5564110), nmdyn-D7 (5574391), 5576170.
Step 3: New starting compound: GDP <=> dGDP. dGDP + Thioredoxin disulfide + H2O <=> GDP + Thioredoxin (R02019, EC 1.17.4.1). Catalysed by ribonucleoside-diphosphate reductase subunit M1: 110680439, 5573651; ribonucleoside-diphosphate reductase subunit M2: 23687795, 5573705.
Step 4: dGDP <=> dGTP. ATP + dGDP <=> ADP + dGTP (R01857, EC 2.7.4.6). Catalysed by nucleoside-diphosphate kinase: 110676297, nmdyn-D6, nmdyn-D7, 5576170.
Step 5: New starting compound: CDP <=> dCDP. dCDP + Thioredoxin disulfide + H2O <=> Thioredoxin + CDP (R02024, EC 1.17.4.1). Catalysed by ribonucleoside-diphosphate reductase subunit M1: 110680439, 5573651; ribonucleoside-diphosphate reductase subunit M2: 23687795, 5573705.
Step 6: dCDP <=> dCTP. ATP + dCDP <=> ADP + dCTP (R02326, EC 2.7.4.6). Catalysed by nucleoside-diphosphate kinase: 110676297, nmdyn-D6, nmdyn-D7, 5576170.
Step 7: New starting compound: UDP <=> dUDP. dUDP + Thioredoxin disulfide + H2O <=> Thioredoxin + UDP (R02018, EC 1.17.4.1). Catalysed by ribonucleoside-diphosphate reductase subunit M1: 110680439, 5573651; ribonucleoside-diphosphate reductase subunit M2: 23687795, 5573705.
Step 8: dUDP <=> dUTP. ATP + dUDP <=> ADP + dUTP (R02331, EC 2.7.4.6). Catalysed by nucleoside-diphosphate kinase: 110676297, nmdyn-D6, nmdyn-D7, 5576170.

beta-Oxidation, peroxisome, VLCFA (module M00861, complete in this genome)
Step 1: (6Z,9Z,12Z,15Z,18Z,21Z)-Tetracosahexaenoyl-CoA => (2E,6Z,9Z,12Z,15Z,18Z,21Z)-Tetracosaheptaenoyl-CoA. (6Z,9Z,12Z,15Z,18Z,21Z)-Tetracosahexaenoyl-CoA + Oxygen <=> (2E,6Z,9Z,12Z,15Z,18Z,21Z)-Tetracosaheptaenoyl-CoA + Hydrogen peroxide (R07934, EC 1.3.3.6). Catalysed by acyl-CoA oxidase: 5566281, 5570810, Acox3, 5575181.
Step 2: (2E,6Z,9Z,12Z,15Z,18Z,21Z)-Tetracosaheptaenoyl-CoA => (3R,6Z,9Z,12Z,15Z,18Z,21Z)-3-Hydroxytetracosahexaenoyl-CoA. (3R,6Z,9Z,12Z,15Z,18Z,21Z)-3-Hydroxytetracosahexaenoyl-CoA <=> (2E,6Z,9Z,12Z,15Z,18Z,21Z)-Tetracosaheptaenoyl-CoA + H2O (R07935, EC 4.2.1.119). Catalysed by (3R)-3-hydroxyacyl-CoA dehydrogenase / 3a,7a,12a-trihydroxy-5b-cholest-24-enoyl-CoA hydratase / enoyl-CoA hydratase 2: 5568633.
Step 3: (3R,6Z,9Z,12Z,15Z,18Z,21Z)-3-Hydroxytetracosahexaenoyl-CoA => (6Z,9Z,12Z,15Z,18Z,21Z)-3-Oxotetracosahexaenoyl-CoA. (3R,6Z,9Z,12Z,15Z,18Z,21Z)-3-Hydroxytetracosahexaenoyl-CoA + NAD+ <=> (6Z,9Z,12Z,15Z,18Z,21Z)-3-Oxotetracosahexaenoyl-CoA + NADH + H+ (R07936, EC 1.1.1.-). Catalysed by (3R)-3-hydroxyacyl-CoA dehydrogenase / 3a,7a,12a-trihydroxy-5b-cholest-24-enoyl-CoA hydratase / enoyl-CoA hydratase 2: 5568633.
Step 4: (6Z,9Z,12Z,15Z,18Z,21Z)-3-Oxotetracosahexaenoyl-CoA => (4Z,7Z,10Z,13Z,16Z,19Z)-Docosahexaenoyl-CoA. (4Z,7Z,10Z,13Z,16Z,19Z)-Docosahexaenoyl-CoA + Acetyl-CoA <=> CoA + (6Z,9Z,12Z,15Z,18Z,21Z)-3-Oxotetracosahexaenoyl-CoA (R07937, EC 2.3.1.176). Catalysed by sterol carrier protein 2: ScpX (5575668).
Step 5: New starting compound: (6Z,9Z,12Z,15Z,18Z)-Tetracosapentaenoyl-CoA => (2E,6Z,9Z,12Z,15Z,18Z)-Tetracosahexaenoyl-CoA. (6Z,9Z,12Z,15Z,18Z)-Tetracosapentaenoyl-CoA + Oxygen <=> (2E,6Z,9Z,12Z,15Z,18Z)-Tetracosahexaenoyl-CoA + Hydrogen peroxide (R07950, EC 1.3.3.6). Catalysed by acyl-CoA oxidase: 5566281, 5570810, Acox3, 5575181.
Step 6: (2E,6Z,9Z,12Z,15Z,18Z)-Tetracosahexaenoyl-CoA => (3R,6Z,9Z,12Z,15Z,18Z)-3-Hydroxytetracosapentaenoyl-CoA. (3R,6Z,9Z,12Z,15Z,18Z)-3-Hydroxytetracosapentaenoyl-CoA <=> (2E,6Z,9Z,12Z,15Z,18Z)-Tetracosahexaenoyl-CoA + H2O (R07951, EC 4.2.1.119). Catalysed by (3R)-3-hydroxyacyl-CoA dehydrogenase / 3a,7a,12a-trihydroxy-5b-cholest-24-enoyl-CoA hydratase / enoyl-CoA hydratase 2: 5568633.
Step 7: (3R,6Z,9Z,12Z,15Z,18Z)-3-Hydroxytetracosapentaenoyl-CoA => (6Z,9Z,12Z,15Z,18Z)-3-Oxotetracosapentaenoyl-CoA. (3R,6Z,9Z,12Z,15Z,18Z)-3-Hydroxytetracosapentaenoyl-CoA + NAD+ <=> (6Z,9Z,12Z,15Z,18Z)-3-Oxotetracosapentaenoyl-CoA + NADH + H+ (R07952, EC 1.1.1.-). Catalysed by (3R)-3-hydroxyacyl-CoA dehydrogenase / 3a,7a,12a-trihydroxy-5b-cholest-24-enoyl-CoA hydratase / enoyl-CoA hydratase 2: 5568633.
Step 8: (6Z,9Z,12Z,15Z,18Z)-3-Oxotetracosapentaenoyl-CoA => (4Z,7Z,10Z,13Z,16Z)-Docosapentaenoyl-CoA. (4Z,7Z,10Z,13Z,16Z)-Docosapentaenoyl-CoA + Acetyl-CoA <=> CoA + (6Z,9Z,12Z,15Z,18Z)-3-Oxotetracosapentaenoyl-CoA (R07953, EC 2.3.1.176). Catalysed by sterol carrier protein 2: ScpX.

Heme biosynthesis, animals and fungi, glycine => heme (module M00868, complete in this genome)
Step 1: Glycine <=> 5-Aminolevulinate. Succinyl-CoA + Glycine <=> 5-Aminolevulinate + CoA + CO2 (R00830, EC 2.3.1.37). Catalysed by 5-aminolevulinate synthase: Alas (5569629).
Step 2: 5-Aminolevulinate <=> Porphobilinogen. 2 5-Aminolevulinate <=> Porphobilinogen + 2 H2O (R00036, EC 4.2.1.24). Catalysed by porphobilinogen synthase: 5574180.
Step 3: Porphobilinogen <=> Hydroxymethylbilane. 4 Porphobilinogen + H2O <=> Hydroxymethylbilane + 4 Ammonia (R00084, EC 2.5.1.61). Catalysed by hydroxymethylbilane synthase: l(3)02640 (5573216).
Step 4: Hydroxymethylbilane <=> Uroporphyrinogen III. Hydroxymethylbilane <=> Uroporphyrinogen III + H2O (R03165, EC 4.2.1.75). Catalysed by uroporphyrinogen-III synthase: 5573202.
Step 5: Uroporphyrinogen III <=> Coproporphyrinogen III. Uroporphyrinogen III <=> Coproporphyrinogen III + 4 CO2 (R03197, EC 4.1.1.37). Catalysed by uroporphyrinogen decarboxylase: Urod (5568261).
Step 6: Coproporphyrinogen III <=> Protoporphyrinogen IX. Coproporphyrinogen III + Oxygen <=> Protoporphyrinogen IX + 2 CO2 + 2 H2O (R03220, EC 1.3.3.3). Catalysed by coproporphyrinogen III oxidase: Coprox (5577809).
Step 7: Protoporphyrinogen IX <=> Protoporphyrin. Protoporphyrinogen IX + 3 Oxygen <=> Protoporphyrin + 3 Hydrogen peroxide (R03222, EC 1.3.3.4). Catalysed by protoporphyrinogen/coproporphyrinogen III oxidase: Ppox (5578938).
Step 8: Protoporphyrin <=> Heme. Protoporphyrin + Fe2+ <=> Heme + 2 H+ (R00310, EC 4.98.1.1). Catalysed by protoporphyrin/coproporphyrin ferrochelatase: 110681427, 5566464.

Ubiquinone biosynthesis, eukaryotes, 4-hydroxybenzoate + polyprenyl-PP => ubiquinone (module M00128, complete in this genome)
Step 1: 4-Hydroxybenzoate + all-trans-Polyprenyl diphosphate <=> 4-Hydroxy-3-polyprenylbenzoate. all-trans-Polyprenyl diphosphate + 4-Hydroxybenzoate <=> 4-Hydroxy-3-polyprenylbenzoate + Diphosphate (R05000, EC 2.5.1.39). Catalysed by 4-hydroxybenzoate polyprenyltransferase: 110681058.
Step 2: 4-Hydroxy-3-polyprenylbenzoate <=> 3,4-Dihydroxy-5-polyprenylbenzoate. 4-Hydroxy-3-polyprenylbenzoate + 2 Reduced [2Fe-2S] ferredoxin + Oxygen + 2 H+ <=> 3,4-Dihydroxy-5-polyprenylbenzoate + 2 Oxidized [2Fe-2S] ferredoxin + H2O (R08770, EC 1.14.15.45). Catalysed by 4-hydroxy-3-polyprenylbenzoate 5-hydroxylase / 2-methoxy-6-polyprenylphenol 4-hydroxylase: Coq6 (5564252).
Step 3: 3,4-Dihydroxy-5-polyprenylbenzoate <=> 3-Methoxy-4-hydroxy-5-polyprenylbenzoate. 3,4-Dihydroxy-5-polyprenylbenzoate + S-Adenosyl-L-methionine <=> 3-Methoxy-4-hydroxy-5-polyprenylbenzoate + S-Adenosyl-L-homocysteine (R08771, EC 2.1.1.114). Catalysed by polyprenyldihydroxybenzoate methyltransferase / 3-demethylubiquinol 3-O-methyltransferase: Coq3 (5565506).
Step 4: 3-Methoxy-4-hydroxy-5-polyprenylbenzoate <=> 2-Polyprenyl-6-methoxyphenol. 3-Methoxy-4-hydroxy-5-polyprenylbenzoate <=> 2-Polyprenyl-6-methoxyphenol + CO2 (R08772, EC 4.1.1.130). Catalysed by 4-hydroxy-3-methoxy-5-polyprenylbenzoate decarboxylase: Coq4 (5564899).
Step 5: 2-Polyprenyl-6-methoxyphenol <=> 2-Methoxy-6-all-trans-polyprenyl-1,4-benzoquinol. 2-Polyprenyl-6-methoxyphenol + 2 Reduced [2Fe-2S] ferredoxin + Oxygen + 2 H+ <=> 2-Methoxy-6-all-trans-polyprenyl-1,4-benzoquinol + 2 Oxidized [2Fe-2S] ferredoxin + H2O (R13426, EC 1.14.15.46). Catalysed by 4-hydroxy-3-polyprenylbenzoate 5-hydroxylase / 2-methoxy-6-polyprenylphenol 4-hydroxylase: Coq6.
Step 6: 2-Methoxy-6-all-trans-polyprenyl-1,4-benzoquinol <=> 5-Methoxy-2-methyl-3-(all-trans-polyprenyl)benzene-1,4-diol. S-Adenosyl-L-methionine + 2-Methoxy-6-all-trans-polyprenyl-1,4-benzoquinol <=> S-Adenosyl-L-homocysteine + 5-Methoxy-2-methyl-3-(all-trans-polyprenyl)benzene-1,4-diol (R09737, EC 2.1.1.201). Catalysed by 2-methoxy-6-polyprenyl-1,4-benzoquinol methylase: Coq5 (5570045).
Step 7: 5-Methoxy-2-methyl-3-(all-trans-polyprenyl)benzene-1,4-diol => 2-Polyprenyl-3-methyl-6-methoxy-1,4-benzoquinone. Reaction R13456. No gene is listed for this step.
Step 8: 2-Polyprenyl-3-methyl-6-methoxy-1,4-benzoquinone <=> 2-Polyprenyl-3-methyl-5-hydroxy-6-methoxy-1,4-benzoquinone. 2-Polyprenyl-3-methyl-6-methoxy-1,4-benzoquinone + NADH + Oxygen <=> 2-Polyprenyl-3-methyl-5-hydroxy-6-methoxy-1,4-benzoquinone + NAD+ + H2O (R13408, EC 1.14.13.253). Catalysed by 3-demethoxyubiquinone 3-hydroxylase (NADH): Coq7 (5574741).
Step 9: 2-Polyprenyl-3-methyl-5-hydroxy-6-methoxy-1,4-benzoquinone <=> Ubiquinone. 2-Polyprenyl-3-methyl-5-hydroxy-6-methoxy-1,4-benzoquinone + S-Adenosyl-L-methionine <=> Ubiquinone + S-Adenosyl-L-homocysteine (R08781, EC 2.1.1.64). Catalysed by polyprenyldihydroxybenzoate methyltransferase / 3-demethylubiquinol 3-O-methyltransferase: Coq3.

Malonate semialdehyde pathway, propanoyl-CoA => acetyl-CoA (module M00013, complete in this genome)
Step 1: Propanoyl-CoA <=> Propenoyl-CoA. Electron-transferring flavoprotein + Propanoyl-CoA <=> Reduced electron-transferring flavoprotein + Propenoyl-CoA (R04432, EC 1.3.8.1). Catalysed by butyryl-CoA dehydrogenase: 110680419, 5564156, 5564158, 5566975. Alternatively: Propanoyl-CoA + Oxygen <=> Propenoyl-CoA + Hydrogen peroxide (R12356, EC 1.3.3.6). Catalysed by acyl-CoA oxidase: 5566281, 5570810, Acox3, 5575181.
Step 2: Propenoyl-CoA <=> 3-Hydroxypropionyl-CoA. 3-Hydroxypropionyl-CoA <=> Propenoyl-CoA + H2O (R03045, EC 4.2.1.17). Catalysed by enoyl-CoA hydratase: Echs1; enoyl-CoA hydratase / long-chain 3-hydroxyacyl-CoA dehydrogenase: Mtpalpha.
Step 3: 3-Hydroxypropionyl-CoA <=> 3-Hydroxypropanoate. 3-Hydroxypropanoate + CoA <=> 3-Hydroxypropionyl-CoA + H2O (R03158, EC 3.1.2.4). Catalysed by 3-hydroxyisobutyryl-CoA hydrolase: 110680500, 5572727.
Step 4: 3-Hydroxypropanoate <=> 3-Oxopropanoate. 3-Hydroxypropanoate + NAD+ <=> 3-Oxopropanoate + NADH + H+ (R01608, EC 1.1.1.59). Catalysed by 3-hydroxyisobutyrate/3-hydroxypropionate dehydrogenase: 5578900.
Step 5: 3-Oxopropanoate <=> Acetyl-CoA. 3-Oxopropanoate + CoA + NAD+ <=> Acetyl-CoA + CO2 + NADH + H+ (R00705, EC 1.2.1.18, 1.2.1.27). Catalysed by malonate-semialdehyde dehydrogenase (acetylating) / methylmalonate-semialdehyde dehydrogenase: 5568558. Alternatively: 3-Oxopropanoate + CoA + NADP+ <=> Acetyl-CoA + CO2 + NADPH + H+ (R00706, EC 1.2.1.18). Catalysed by malonate-semialdehyde dehydrogenase (acetylating) / methylmalonate-semialdehyde dehydrogenase: 5568558.

C5 isoprenoid biosynthesis, mevalonate pathway (module M00095, complete in this genome)
Step 1: Acetyl-CoA <=> Acetoacetyl-CoA. Reaction R00238 (Acat1, Acat2, yip2, Mtpbeta), as in step 28 of module M00087.
Step 2: Acetoacetyl-CoA + Acetyl-CoA <=> (S)-3-Hydroxy-3-methylglutaryl-CoA. (S)-3-Hydroxy-3-methylglutaryl-CoA + CoA <=> Acetyl-CoA + H2O + Acetoacetyl-CoA (R01978, EC 2.3.3.10). Catalysed by hydroxymethylglutaryl-CoA synthase: 5566126.
Step 3: (S)-3-Hydroxy-3-methylglutaryl-CoA <=> (R)-Mevalonate. (R)-Mevalonate + CoA + 2 NADP+ <=> (S)-3-Hydroxy-3-methylglutaryl-CoA + 2 NADPH + 2 H+ (R02082, EC 1.1.1.34). Catalysed by hydroxymethylglutaryl-CoA reductase (NADPH): Hmgcr (5571790).
Step 4: (R)-Mevalonate <=> (R)-5-Phosphomevalonate. ATP + (R)-Mevalonate <=> ADP + (R)-5-Phosphomevalonate (R02245, EC 2.7.1.36). Catalysed by mevalonate kinase: 5567998.
Step 5: (R)-5-Phosphomevalonate <=> (R)-5-Diphosphomevalonate. ATP + (R)-5-Phosphomevalonate <=> ADP + (R)-5-Diphosphomevalonate (R03245, EC 2.7.4.2). Catalysed by phosphomevalonate kinase: 5578707.
Step 6: (R)-5-Diphosphomevalonate <=> Isopentenyl diphosphate. ATP + (R)-5-Diphosphomevalonate <=> ADP + Orthophosphate + Isopentenyl diphosphate + CO2 (R01121, EC 4.1.1.33). Catalysed by diphosphomevalonate decarboxylase: Mvd (5564040).
Step 7: Isopentenyl diphosphate <=> Dimethylallyl diphosphate (R01123, EC 5.3.3.2). Catalysed by isopentenyl-diphosphate Delta-isomerase: Idi (5567538).
